AGORA2 Brachyspira pilosicoli B2904: Fatty acid synthesis
Organism: Brachyspira pilosicoli B2904
103 reactions and 13 genes.

1. 3-oxoacyl-[acyl-carrier-protein] synthase (n-C10:0), EC 2.3.1.41
   proton + Malonyl-[acyl-carrier protein] + Octanoyl-ACP (n-C8:0ACP) -> 3-Oxodecanoyl-[acyl-carrier protein] + acyl carrier protein + Carbon dioxide  (cytosol)
   Genes: g.24488.CDS.491 and (g.24488.CDS.227 or g.24488.CDS.2071 or g.24488.CDS.1842)

2. 3-oxoacyl-[acyl-carrier-protein] reductase (n-C10:0), EC 1.1.1.100
   3-Oxodecanoyl-[acyl-carrier protein] + proton + Nicotinamide adenine dinucleotide phosphate - reduced <-> (R)-3-Hydroxydecanoyl-[acyl-carrier protein] + Nicotinamide adenine dinucleotide phosphate  (cytosol)
   Genes: g.24488.CDS.741 or g.24488.CDS.1872 or g.24488.CDS.1673 or g.24488.CDS.2645

3. acyl-[acyl-carrier-protein] synthetase  (n-C12:0), EC 6.2.1.20
   acyl carrier protein + ATP + laurate -> AMP + Dodecanoyl-ACP (n-C12:0ACP) + Diphosphate  (cytosol)

4. 3-oxoacyl-[acyl-carrier-protein] synthase (n-C14:0), EC 2.3.1.41
   Dodecanoyl-ACP (n-C12:0ACP) + proton + Malonyl-[acyl-carrier protein] -> 3-Oxotetradecanoyl-[acyl-carrier protein] + acyl carrier protein + Carbon dioxide  (cytosol)
   Genes: (g.24488.CDS.1842 or g.24488.CDS.2071 or g.24488.CDS.227) and g.24488.CDS.491

5. 3-oxoacyl-[acyl-carrier-protein] reductase (n-C14:0), EC 1.1.1.100
   3-Oxotetradecanoyl-[acyl-carrier protein] + proton + Nicotinamide adenine dinucleotide phosphate - reduced <-> (R)-3-Hydroxytetradecanoyl-[acyl-carrier protein] + Nicotinamide adenine dinucleotide phosphate  (cytosol)
   Genes: g.24488.CDS.1673 or g.24488.CDS.2645 or g.24488.CDS.741 or g.24488.CDS.1872

6. 10-methyl-undecanoyl-ACPmalonyl-[acyl-carrier-protein] C-acyltransferase (decarboxylating), EC 2.3.1.41
   10-methyl-undecanoyl-ACP + proton + Malonyl-[acyl-carrier protein] -> 12-methyl-3-oxo-tridecanoyl-ACP + acyl carrier protein + Carbon dioxide  (cytosol)
   Genes: (g.24488.CDS.1842 or g.24488.CDS.2071 or g.24488.CDS.227) and g.24488.CDS.491

7. 12-methyl-3-oxo-tridecanoyl-ACPNADP+ oxidoreductase, EC 1.1.1.100
   12-methyl-3-oxo-tridecanoyl-ACP + proton + Nicotinamide adenine dinucleotide phosphate - reduced <-> 12-methyl-3-hydroxy-tridecanoyl-ACP + Nicotinamide adenine dinucleotide phosphate  (cytosol)
   Genes: g.24488.CDS.1673 or g.24488.CDS.2645 or g.24488.CDS.741 or g.24488.CDS.1872

8. 3-oxoacyl-[acyl-carrier-protein] synthase (n-C12:0), EC 2.3.1.41
   Decanoyl-ACP (n-C10:0ACP) + proton + Malonyl-[acyl-carrier protein] -> 3-Oxododecanoyl-[acyl-carrier protein] + acyl carrier protein + Carbon dioxide  (cytosol)
   Genes: (g.24488.CDS.1842 or g.24488.CDS.2071 or g.24488.CDS.227) and g.24488.CDS.491

9. 3-oxoacyl-[acyl-carrier-protein] reductase (n-C12:0), EC 1.1.1.100
   3-Oxododecanoyl-[acyl-carrier protein] + proton + Nicotinamide adenine dinucleotide phosphate - reduced <-> (R)-3-Hydroxydodecanoyl-[acyl-carrier protein] + Nicotinamide adenine dinucleotide phosphate  (cytosol)
   Genes: g.24488.CDS.1673 or g.24488.CDS.2645 or g.24488.CDS.1872 or g.24488.CDS.741

10. 3-oxoacyl-[acyl-carrier-protein] synthase (n-C12:1), EC 2.3.1.41
   cis-dec-3-enoyl-[acyl-carrier protein] (n-C10:1) + proton + Malonyl-[acyl-carrier protein] -> 3-oxo-cis-dodec-5-enoyl-[acyl-carrier protein] + acyl carrier protein + Carbon dioxide  (cytosol)

11. 12-methyl-tridecanoyl-ACPmalonyl-[acyl-carrier-protein] C-acyltransferase (decarboxylating), EC 2.3.1.41
   12-methyl-tridecanoyl-ACP + proton + Malonyl-[acyl-carrier protein] -> 14-methyl-3-oxo-pentadecanoyl-ACP + acyl carrier protein + Carbon dioxide  (cytosol)
   Genes: (g.24488.CDS.1842 or g.24488.CDS.227 or g.24488.CDS.2071) and g.24488.CDS.491

12. 14-methyl-3-oxo-pentadecanoyl-ACPNADP+ oxidoreductase, EC 1.1.1.100
   14-methyl-3-oxo-pentadecanoyl-ACP + proton + Nicotinamide adenine dinucleotide phosphate - reduced <-> 14-methyl-3-hydroxy-pentadecanoyl-ACP + Nicotinamide adenine dinucleotide phosphate  (cytosol)
   Genes: g.24488.CDS.2645 or g.24488.CDS.1673 or g.24488.CDS.741 or g.24488.CDS.1872

13. 3-oxoacyl-[acyl-carrier-protein] synthase (n-C14:1), EC 2.3.1.41
   cis-dodec-5-enoyl-[acyl-carrier protein] (n-C12:1) + proton + Malonyl-[acyl-carrier protein] -> 3-oxo-cis-myristol-7-eoyl-[acyl-carrier protein] + acyl carrier protein + Carbon dioxide  (cytosol)

14. 3-oxoacyl-[acyl-carrier-protein] synthase (n-C16:0), EC 2.3.1.41
   proton + Malonyl-[acyl-carrier protein] + Myristoyl-ACP (n-C14:0ACP) -> 3-Oxohexadecanoyl-[acyl-carrier protein] + acyl carrier protein + Carbon dioxide  (cytosol)
   Genes: g.24488.CDS.491 and (g.24488.CDS.2071 or g.24488.CDS.227 or g.24488.CDS.1842)

15. 3-oxoacyl-[acyl-carrier-protein] reductase (n-C16:0), EC 1.1.1.100
   3-Oxohexadecanoyl-[acyl-carrier protein] + proton + Nicotinamide adenine dinucleotide phosphate - reduced <-> R-3-hydroxypalmitoyl-[acyl-carrier protein] + Nicotinamide adenine dinucleotide phosphate  (cytosol)
   Genes: g.24488.CDS.2645 or g.24488.CDS.1673 or g.24488.CDS.1872 or g.24488.CDS.741

16. 3-oxoacyl-[acyl-carrier-protein] synthase (n-C16:1), EC 2.3.1.41
   proton + Malonyl-[acyl-carrier protein] + cis-tetradec-7-enoyl-[acyl-carrier protein] (n-C14:1) -> 3-oxo-cis-palm-9-eoyl-[acyl-carrier protein] + acyl carrier protein + Carbon dioxide  (cytosol)

17. 3-oxoacyl-[acyl-carrier-protein] synthase (n-C18:0), EC 2.3.1.41
   proton + Malonyl-[acyl-carrier protein] + Palmitoyl-ACP (n-C16:0ACP) -> 3-Oxooctadecanoyl-[acyl-carrier protein] + acyl carrier protein + Carbon dioxide  (cytosol)
   Genes: (g.24488.CDS.2071 or g.24488.CDS.227 or g.24488.CDS.1842) and g.24488.CDS.491

18. 3-oxoacyl-[acyl-carrier-protein] reductase (n-C18:0), EC 1.1.1.100
   3-Oxooctadecanoyl-[acyl-carrier protein] + proton + Nicotinamide adenine dinucleotide phosphate - reduced <-> (R)-3-Hydroxyoctadecanoyl-[acyl-carrier protein] + Nicotinamide adenine dinucleotide phosphate  (cytosol)
   Genes: g.24488.CDS.1673 or g.24488.CDS.2645 or g.24488.CDS.741 or g.24488.CDS.1872

19. 3-oxoacyl-[acyl-carrier-protein] synthase (n-C18:1), EC 2.3.1.41
   proton + cis-hexadec-9-enoyl-[acyl-carrier protein] (n-C16:1) + Malonyl-[acyl-carrier protein] -> 3-oxo-cis-vacc-11-enoyl-[acyl-carrier protein] + acyl carrier protein + Carbon dioxide  (cytosol)

20. 2-methylpropionyl-ACPmalonyl-[acyl-carrier-protein] C-acyltransferase (decarboxylating), EC 2.3.1.41
   2-methylpropionyl-ACP,isobutyryl-ACP + proton + Malonyl-[acyl-carrier protein] -> 4-methyl-3-oxo-pentanoyl-ACP + acyl carrier protein + Carbon dioxide  (cytosol)
   Genes: (g.24488.CDS.227 or g.24488.CDS.2071 or g.24488.CDS.1842) and g.24488.CDS.491

21. 4-methyl-3-oxo-pentanoyl-ACPNADP+ oxidoreductase, EC 1.1.1.100
   4-methyl-3-oxo-pentanoyl-ACP + proton + Nicotinamide adenine dinucleotide phosphate - reduced <-> 4-methyl-3-hydroxy-pentanoyl-ACP + Nicotinamide adenine dinucleotide phosphate  (cytosol)
   Genes: g.24488.CDS.741 or g.24488.CDS.1872 or g.24488.CDS.1673 or g.24488.CDS.2645

22. 3-methylbutanoyl-ACPmalonyl-[acyl-carrier-protein] C-acyltransferase (decarboxylating), EC 2.3.1.41
   3-methylbutanoyl-ACP,isovaleryl-ACP + proton + Malonyl-[acyl-carrier protein] -> 5-methyl-3-oxo-hexanoyl-ACP + acyl carrier protein + Carbon dioxide  (cytosol)
   Genes: g.24488.CDS.491 and (g.24488.CDS.2071 or g.24488.CDS.227 or g.24488.CDS.1842)

23. 5-methyl-3-oxo-hexanoyl-ACPNADP+ oxidoreductase, EC 1.1.1.100
   5-methyl-3-oxo-hexanoyl-ACP + proton + Nicotinamide adenine dinucleotide phosphate - reduced <-> 5-methyl-3-hydroxy-hexanoyl-ACP + Nicotinamide adenine dinucleotide phosphate  (cytosol)
   Genes: g.24488.CDS.1673 or g.24488.CDS.2645 or g.24488.CDS.741 or g.24488.CDS.1872

24. 5-methyl-3-hydroxy-hexanoyl-ACP hydro-lyase, EC 4.2.1.59
   5-methyl-3-hydroxy-hexanoyl-ACP -> 5-methyl-trans-hex-2-enoyl-ACP + Water  (cytosol)

25. 5mthex2eACP[c][e]:nad[c]P+ oxidoreductase (A-specific), EC 1.3.1.10
   5-methyl-trans-hex-2-enoyl-ACP + proton + Nicotinamide adenine dinucleotide phosphate - reduced -> 5-methyl-hexanoyl-ACP + Nicotinamide adenine dinucleotide phosphate  (cytosol)

26. 5-methyl-hexanoyl-ACPmalonyl-[acyl-carrier-protein] C-acyltransferase (decarboxylating), EC 2.3.1.41
   5-methyl-hexanoyl-ACP + proton + Malonyl-[acyl-carrier protein] -> 7-methyl-3-oxo-octanoyl-ACP + acyl carrier protein + Carbon dioxide  (cytosol)
   Genes: (g.24488.CDS.227 or g.24488.CDS.2071 or g.24488.CDS.1842) and g.24488.CDS.491

27. 7-methyl-3-oxo-octanoyl-ACPNADP+ oxidoreductase, EC 1.1.1.100
   7-methyl-3-oxo-octanoyl-ACP + proton + Nicotinamide adenine dinucleotide phosphate - reduced <-> 7-methyl-3-hydroxy-octanoyl-ACP + Nicotinamide adenine dinucleotide phosphate  (cytosol)
   Genes: g.24488.CDS.741 or g.24488.CDS.1872 or g.24488.CDS.2645 or g.24488.CDS.1673

28. 7-methyl-3-hydroxy-octanoyl-ACP hydro-lyase, EC 4.2.1.59
   7-methyl-3-hydroxy-octanoyl-ACP -> 7-methyl-trans-oct-2-enoyl-ACP + Water  (cytosol)

29. 7mtoct2eACP[c][e]:nad[c]P+ oxidoreductase (A-specific), EC 1.3.1.10
   7-methyl-trans-oct-2-enoyl-ACP + proton + Nicotinamide adenine dinucleotide phosphate - reduced -> 7-methyl-octanoyl-ACP + Nicotinamide adenine dinucleotide phosphate  (cytosol)

30. 7-methyl-octanoyl-ACPmalonyl-[acyl-carrier-protein] C-acyltransferase (decarboxylating), EC 2.3.1.41
   7-methyl-octanoyl-ACP + proton + Malonyl-[acyl-carrier protein] -> 9-methyl-3-oxo-decanoyl-ACP + acyl carrier protein + Carbon dioxide  (cytosol)
   Genes: (g.24488.CDS.2071 or g.24488.CDS.227 or g.24488.CDS.1842) and g.24488.CDS.491

31. 9-methyl-3-oxo-decanoyl-ACPNADP+ oxidoreductase, EC 1.1.1.100
   9-methyl-3-oxo-decanoyl-ACP + proton + Nicotinamide adenine dinucleotide phosphate - reduced <-> 9-methyl-3-hydroxy-decanoyl-ACP + Nicotinamide adenine dinucleotide phosphate  (cytosol)
   Genes: g.24488.CDS.1872 or g.24488.CDS.741 or g.24488.CDS.1673 or g.24488.CDS.2645

32. 9-methyl-3-hydroxy-decanoyl-ACP hydro-lyase, EC 4.2.1.59
   9-methyl-3-hydroxy-decanoyl-ACP -> 9-methyl-trans-dec-2-enoyl-ACP + Water  (cytosol)

33. 9mtdec2eACP[c][e]:nad[c]P+ oxidoreductase (A-specific, EC 1.3.1.10
   9-methyl-trans-dec-2-enoyl-ACP + proton + Nicotinamide adenine dinucleotide phosphate - reduced -> 9-methyl-decanoyl-ACP + Nicotinamide adenine dinucleotide phosphate  (cytosol)

34. 9-methyl-decanoyl-ACPmalonyl-[acyl-carrier-protein] C-acyltransferase (decarboxylating), EC 2.3.1.41
   9-methyl-decanoyl-ACP + proton + Malonyl-[acyl-carrier protein] -> 11-methyl-3-oxo-dodecanoyl-ACP + acyl carrier protein + Carbon dioxide  (cytosol)
   Genes: (g.24488.CDS.227 or g.24488.CDS.2071 or g.24488.CDS.1842) and g.24488.CDS.491

35. 11-methyl-3-oxo-dodecanoyl-ACPNADP+ oxidoreductase, EC 1.1.1.100
   11-methyl-3-oxo-dodecanoyl-ACP + proton + Nicotinamide adenine dinucleotide phosphate - reduced <-> 11-methyl-3-hydroxy-dodecanoyl-ACP + Nicotinamide adenine dinucleotide phosphate  (cytosol)
   Genes: g.24488.CDS.2645 or g.24488.CDS.1673 or g.24488.CDS.741 or g.24488.CDS.1872

36. 11-methyl-3-hydroxy-dodecanoyl-ACP hydro-lyase, EC 4.2.1.59
   11-methyl-3-hydroxy-dodecanoyl-ACP -> 11-methyl-trans-dodec-2-enoyl-ACP + Water  (cytosol)

37. 11mtddec2eACP[c][e]:nad[c]P+ oxidoreductase (A-specific), EC 1.3.1.10
   11-methyl-trans-dodec-2-enoyl-ACP + proton + Nicotinamide adenine dinucleotide phosphate - reduced -> 11-methyl-dodecanoyl-ACP + Nicotinamide adenine dinucleotide phosphate  (cytosol)

38. 11-methyl-dodecanoyl-ACPmalonyl-[acyl-carrier-protein] C-acyltransferase (decarboxylating), EC 2.3.1.41
   11-methyl-dodecanoyl-ACP + proton + Malonyl-[acyl-carrier protein] -> 13-methyl-3-oxo-tetra-decanoyl-ACP + acyl carrier protein + Carbon dioxide  (cytosol)
   Genes: g.24488.CDS.491 and (g.24488.CDS.2071 or g.24488.CDS.227 or g.24488.CDS.1842)

39. 13-methyl-3-oxo-tetra-decanoyl-ACPNADP+ oxidoreductase, EC 1.1.1.100
   13-methyl-3-oxo-tetra-decanoyl-ACP + proton + Nicotinamide adenine dinucleotide phosphate - reduced <-> 13-methyl-3-hydroxy-tetra-decanoyl-ACP + Nicotinamide adenine dinucleotide phosphate  (cytosol)
   Genes: g.24488.CDS.1872 or g.24488.CDS.741 or g.24488.CDS.2645 or g.24488.CDS.1673

40. 13-methyl-3-hydroxy-tetra-decanoyl-ACP hydro-lyase, EC 4.2.1.59
   13-methyl-3-hydroxy-tetra-decanoyl-ACP -> 13-methyl-trans-tetra-dec-2-enoyl-ACP + Water  (cytosol)

41. 13mtmrs2eACP[c][e]:nad[c]P+ oxidoreductase (A-specific), EC 1.3.1.10
   13-methyl-trans-tetra-dec-2-enoyl-ACP + proton + Nicotinamide adenine dinucleotide phosphate - reduced -> 13-methyl-tetra-decanoyl-ACP + Nicotinamide adenine dinucleotide phosphate  (cytosol)

42. 13-methyl-tetra-decanoyl-ACPmalonyl-[acyl-carrier-protein] C-acyltransferase (decarboxylating), EC 2.3.1.41
   13-methyl-tetra-decanoyl-ACP + proton + Malonyl-[acyl-carrier protein] -> 15-methyl-3-oxo-hexa-decanoyl-ACP + acyl carrier protein + Carbon dioxide  (cytosol)
   Genes: (g.24488.CDS.2071 or g.24488.CDS.227 or g.24488.CDS.1842) and g.24488.CDS.491

43. 15-methyl-3-oxo-hexa-decanoyl-ACPNADP+ oxidoreductase, EC 1.1.1.100
   15-methyl-3-oxo-hexa-decanoyl-ACP + proton + Nicotinamide adenine dinucleotide phosphate - reduced <-> 15-methyl-3-hydroxy-hexa-decanoyl-ACP + Nicotinamide adenine dinucleotide phosphate  (cytosol)
   Genes: g.24488.CDS.741 or g.24488.CDS.1872 or g.24488.CDS.1673 or g.24488.CDS.2645

44. 15-methyl-3-hydroxy-hexa-decanoyl-ACP hydro-lyase, EC 4.2.1.59
   15-methyl-3-hydroxy-hexa-decanoyl-ACP -> 15-methyl-trans-hexa-dec-2-enoyl-ACP + Water  (cytosol)

45. 15mtpalm2eACP[c][e]:nad[c]P+ oxidoreductase (A-specific), EC 1.3.1.10
   15-methyl-trans-hexa-dec-2-enoyl-ACP + proton + Nicotinamide adenine dinucleotide phosphate - reduced -> 15-methyl-hexa-decanoyl-ACP + Nicotinamide adenine dinucleotide phosphate  (cytosol)

46. 4-methyl-3-oxo-hexanoyl-ACPmalonyl-[acyl-carrier-protein] C-acyltransferase (decarboxylating), EC 2.3.1.41
   2-methylbutanoyl-ACP,2-methylbutyryl-ACP + proton + Malonyl-[acyl-carrier protein] -> 4-methyl-3-oxo-hexanoyl-ACP + acyl carrier protein + Carbon dioxide  (cytosol)
   Genes: g.24488.CDS.491 and (g.24488.CDS.227 or g.24488.CDS.2071 or g.24488.CDS.1842)

47. 4-methyl-3-oxo-hexanoyl-ACPNADP+ oxidoreductase, EC 1.1.1.100
   4-methyl-3-oxo-hexanoyl-ACP + proton + Nicotinamide adenine dinucleotide phosphate - reduced <-> 4-methyl-3-hydroxy-hexanoyl-ACP + Nicotinamide adenine dinucleotide phosphate  (cytosol)
   Genes: g.24488.CDS.2645 or g.24488.CDS.1673 or g.24488.CDS.741 or g.24488.CDS.1872

48. 4-methyl-3-hydroxy-hexanoyl-ACP hydro-lyase, EC 4.2.1.59
   4-methyl-3-hydroxy-hexanoyl-ACP -> 4-methyl-trans-hex-2-enoyl-ACP + Water  (cytosol)

49. 4mthex2eACP[c][e]:nad[c]P+ oxidoreductase (A-specific), EC 1.3.1.10
   4-methyl-trans-hex-2-enoyl-ACP + proton + Nicotinamide adenine dinucleotide phosphate - reduced -> 4-methyl-hexanoyl-ACP + Nicotinamide adenine dinucleotide phosphate  (cytosol)

50. 4-methyl-hexanoyl-ACPmalonyl-[acyl-carrier-protein] C-acyltransferase (decarboxylating), EC 2.3.1.41
   4-methyl-hexanoyl-ACP + proton + Malonyl-[acyl-carrier protein] -> 6-methyl-3-oxo-octanoyl-ACP + acyl carrier protein + Carbon dioxide  (cytosol)
   Genes: (g.24488.CDS.1842 or g.24488.CDS.2071 or g.24488.CDS.227) and g.24488.CDS.491

51. 6-methyl-3-oxo-octanoyl-ACPNADP+ oxidoreductase, EC 1.1.1.100
   6-methyl-3-oxo-octanoyl-ACP + proton + Nicotinamide adenine dinucleotide phosphate - reduced <-> 6-methyl-3-hydroxy-octanoyl-ACP + Nicotinamide adenine dinucleotide phosphate  (cytosol)
   Genes: g.24488.CDS.1872 or g.24488.CDS.741 or g.24488.CDS.1673 or g.24488.CDS.2645

52. 6-methyl-3-hydroxy-octanoyl-ACP hydro-lyase, EC 4.2.1.59
   6-methyl-3-hydroxy-octanoyl-ACP -> 6-methyl-trans-oct-2-enoyl-ACP + Water  (cytosol)

53. 6mtoct2eACP[c][e]:nad[c]P+ oxidoreductase (A-specific), EC 1.3.1.10
   6-methyl-trans-oct-2-enoyl-ACP + proton + Nicotinamide adenine dinucleotide phosphate - reduced -> 6-methyl-octanoyl-ACP + Nicotinamide adenine dinucleotide phosphate  (cytosol)

54. 6-methyl-octanoyl-ACPmalonyl-[acyl-carrier-protein] C-acyltransferase (decarboxylating), EC 2.3.1.41
   6-methyl-octanoyl-ACP + proton + Malonyl-[acyl-carrier protein] -> 8-methyl-3-oxo-decanoyl-ACP + acyl carrier protein + Carbon dioxide  (cytosol)
   Genes: g.24488.CDS.491 and (g.24488.CDS.2071 or g.24488.CDS.227 or g.24488.CDS.1842)

55. 8-methyl-3-oxo-decanoyl-ACPNADP+ oxidoreductase, EC 1.1.1.100
   8-methyl-3-oxo-decanoyl-ACP + proton + Nicotinamide adenine dinucleotide phosphate - reduced <-> 8-methyl-3-hydroxy-decanoyl-ACP + Nicotinamide adenine dinucleotide phosphate  (cytosol)
   Genes: g.24488.CDS.1872 or g.24488.CDS.741 or g.24488.CDS.1673 or g.24488.CDS.2645

56. 8-methyl-3-hydroxy-decanoyl-ACP hydro-lyase, EC 4.2.1.59
   8-methyl-3-hydroxy-decanoyl-ACP -> 8-methyl-trans-dec-2-enoyl-ACP + Water  (cytosol)

57. 8mtdec2eACP[c][e]:nad[c]P+ oxidoreductase (A-specific), EC 1.3.1.10
   8-methyl-trans-dec-2-enoyl-ACP + proton + Nicotinamide adenine dinucleotide phosphate - reduced -> 8-methyl-decanoyl-ACP + Nicotinamide adenine dinucleotide phosphate  (cytosol)

58. 8-methyl-decanoyl-ACPmalonyl-[acyl-carrier-protein] C-acyltransferase (decarboxylating), EC 2.3.1.41
   8-methyl-decanoyl-ACP + proton + Malonyl-[acyl-carrier protein] -> 10-methyl-3-oxo-dodecanoyl-ACP + acyl carrier protein + Carbon dioxide  (cytosol)
   Genes: g.24488.CDS.491 and (g.24488.CDS.2071 or g.24488.CDS.227 or g.24488.CDS.1842)

59. 10-methyl-3-oxo-dodecanoyl-ACPNADP+ oxidoreductase, EC 1.1.1.100
   10-methyl-3-oxo-dodecanoyl-ACP + proton + Nicotinamide adenine dinucleotide phosphate - reduced <-> 10-methyl-3-hydroxy-dodecanoyl-ACP + Nicotinamide adenine dinucleotide phosphate  (cytosol)
   Genes: g.24488.CDS.1872 or g.24488.CDS.741 or g.24488.CDS.1673 or g.24488.CDS.2645

60. 10-methyl-3-hydroxy-dodecanoyl-ACP hydro-lyase, EC 4.2.1.59
   10-methyl-3-hydroxy-dodecanoyl-ACP -> 10-methyl-trans-dodec-2-enoyl-ACP + Water  (cytosol)

61. 10mtddec2eACP[c][e]:nad[c]P+ oxidoreductase (A-specific), EC 1.3.1.10
   10-methyl-trans-dodec-2-enoyl-ACP + proton + Nicotinamide adenine dinucleotide phosphate - reduced -> 10-methyl-dodecanoyl-ACP + Nicotinamide adenine dinucleotide phosphate  (cytosol)

62. 10-methyl-dodecanoyl-ACPmalonyl-[acyl-carrier-protein] C-acyltransferase (decarboxylating), EC 2.3.1.41
   10-methyl-dodecanoyl-ACP + proton + Malonyl-[acyl-carrier protein] -> 12-methyl-3-oxo-tetra-decanoyl-ACP + acyl carrier protein + Carbon dioxide  (cytosol)
   Genes: g.24488.CDS.491 and (g.24488.CDS.2071 or g.24488.CDS.227 or g.24488.CDS.1842)

63. 12-methyl-3-oxo-tetra-decanoyl-ACPNADP+ oxidoreductase, EC 1.1.1.100
   12-methyl-3-oxo-tetra-decanoyl-ACP + proton + Nicotinamide adenine dinucleotide phosphate - reduced <-> 12-methyl-3-hydroxy-tetra-decanoyl-ACP + Nicotinamide adenine dinucleotide phosphate  (cytosol)
   Genes: g.24488.CDS.2645 or g.24488.CDS.1673 or g.24488.CDS.741 or g.24488.CDS.1872

64. 12-methyl-3-hydroxy-tetra-decanoyl-ACP hydro-lyase, EC 4.2.1.59
   12-methyl-3-hydroxy-tetra-decanoyl-ACP -> 12-methyl-trans-tetra-dec-2-enoyl-ACP + Water  (cytosol)

65. 12mtmrs2eACP[c][e]:nad[c]P+ oxidoreductase (A-specific), EC 1.3.1.10
   12-methyl-trans-tetra-dec-2-enoyl-ACP + proton + Nicotinamide adenine dinucleotide phosphate - reduced -> 12-methyl-tetra-decanoyl-ACP + Nicotinamide adenine dinucleotide phosphate  (cytosol)

66. 12-methyl-tetra-decanoyl-ACPmalonyl-[acyl-carrier-protein] C-acyltransferase (decarboxylating), EC 2.3.1.41
   12-methyl-tetra-decanoyl-ACP + proton + Malonyl-[acyl-carrier protein] -> 14-methyl-3-oxo-hexa-decanoyl-ACP + acyl carrier protein + Carbon dioxide  (cytosol)
   Genes: (g.24488.CDS.227 or g.24488.CDS.2071 or g.24488.CDS.1842) and g.24488.CDS.491

67. 14-methyl-3-oxo-hexa-decanoyl-ACPNADP+ oxidoreductase, EC 1.1.1.100
   14-methyl-3-oxo-hexa-decanoyl-ACP + proton + Nicotinamide adenine dinucleotide phosphate - reduced <-> 14-methyl-3-hydroxy-hexa-decanoyl-ACP + Nicotinamide adenine dinucleotide phosphate  (cytosol)
   Genes: g.24488.CDS.1872 or g.24488.CDS.741 or g.24488.CDS.2645 or g.24488.CDS.1673

68. 14-methyl-3-hydroxy-hexa-decanoyl-ACP hydro-lyase, EC 4.2.1.59
   14-methyl-3-hydroxy-hexa-decanoyl-ACP -> 14-methyl-trans-hexa-dec-2-enoyl-ACP + Water  (cytosol)

69. 14mtpalm2eACP[c][e]:nad[c]P+ oxidoreductase (A-specific), EC 1.3.1.10
   14-methyl-trans-hexa-dec-2-enoyl-ACP + proton + Nicotinamide adenine dinucleotide phosphate - reduced -> 14-methyl-hexa-decanoyl-ACP + Nicotinamide adenine dinucleotide phosphate  (cytosol)

70. 4-methyl-pentanoyl-ACPmalonyl-[acyl-carrier-protein] C-acyltransferase (decarboxylating), EC 2.3.1.41
   4-methyl-pentanoyl-ACP + proton + Malonyl-[acyl-carrier protein] -> 6-methyl-3-oxo-heptanoyl-ACP + acyl carrier protein + Carbon dioxide  (cytosol)
   Genes: (g.24488.CDS.227 or g.24488.CDS.2071 or g.24488.CDS.1842) and g.24488.CDS.491

71. 6-methyl-3-oxo-heptanoyl-ACPNADP+ oxidoreductase, EC 1.1.1.100
   6-methyl-3-oxo-heptanoyl-ACP + proton + Nicotinamide adenine dinucleotide phosphate - reduced <-> 6-methyl-3-hydroxy-heptanoyl-ACP + Nicotinamide adenine dinucleotide phosphate  (cytosol)
   Genes: g.24488.CDS.741 or g.24488.CDS.1872 or g.24488.CDS.1673 or g.24488.CDS.2645

72. 3-oxoacyl-[acyl-carrier-protein] synthase (n-C6:0), EC 2.3.1.41
   Butyryl-ACP (n-C4:0ACP) + proton + Malonyl-[acyl-carrier protein] -> 3-Oxohexanoyl-[acyl-carrier protein] + acyl carrier protein + Carbon dioxide  (cytosol)
   Genes: g.24488.CDS.491 and (g.24488.CDS.1842 or g.24488.CDS.227 or g.24488.CDS.2071)

73. 3-oxoacyl-[acyl-carrier-protein] reductase (n-C6:0), EC 1.1.1.100
   3-Oxohexanoyl-[acyl-carrier protein] + proton + Nicotinamide adenine dinucleotide phosphate - reduced <-> (R)-3-Hydroxyhexanoyl-[acyl-carrier protein] + Nicotinamide adenine dinucleotide phosphate  (cytosol)
   Genes: g.24488.CDS.741 or g.24488.CDS.1872 or g.24488.CDS.2645 or g.24488.CDS.1673

74. 6-methyl-heptanoyl-ACPmalonyl-[acyl-carrier-protein] C-acyltransferase (decarboxylating), EC 2.3.1.41
   6-methyl-heptanoyl-ACP + proton + Malonyl-[acyl-carrier protein] -> 8-methyl-3-oxo-nonanoyl-ACP + acyl carrier protein + Carbon dioxide  (cytosol)
   Genes: g.24488.CDS.491 and (g.24488.CDS.2071 or g.24488.CDS.227 or g.24488.CDS.1842)

75. 8-methyl-3-oxo-nonanoyl-ACPNADP+ oxidoreductase, EC 1.1.1.100
   8-methyl-3-oxo-nonanoyl-ACP + proton + Nicotinamide adenine dinucleotide phosphate - reduced <-> 8-methyl-3-hydroxy-nonanoyl-ACP + Nicotinamide adenine dinucleotide phosphate  (cytosol)
   Genes: g.24488.CDS.741 or g.24488.CDS.1872 or g.24488.CDS.2645 or g.24488.CDS.1673

76. 3-oxoacyl-[acyl-carrier-protein] synthase (n-C8:0), EC 2.3.1.41
   proton + Hexanoyl-ACP (n-C6:0ACP) + Malonyl-[acyl-carrier protein] -> 3-Oxooctanoyl-[acyl-carrier protein] + acyl carrier protein + Carbon dioxide  (cytosol)
   Genes: (g.24488.CDS.1842 or g.24488.CDS.2071 or g.24488.CDS.227) and g.24488.CDS.491

77. 3-oxoacyl-[acyl-carrier-protein] reductase (n-C8:0), EC 1.1.1.100
   3-Oxooctanoyl-[acyl-carrier protein] + proton + Nicotinamide adenine dinucleotide phosphate - reduced <-> (R)-3-Hydroxyoctanoyl-[acyl-carrier protein] + Nicotinamide adenine dinucleotide phosphate  (cytosol)
   Genes: g.24488.CDS.1872 or g.24488.CDS.741 or g.24488.CDS.2645 or g.24488.CDS.1673

78. 8-methyl-nonanoyl-ACPmalonyl-[acyl-carrier-protein] C-acyltransferase (decarboxylating), EC 2.3.1.41
   8-methyl-nonanoyl-ACP + proton + Malonyl-[acyl-carrier protein] -> 10-methyl-3-oxo-undecanoyl-ACP + acyl carrier protein + Carbon dioxide  (cytosol)
   Genes: g.24488.CDS.491 and (g.24488.CDS.1842 or g.24488.CDS.2071 or g.24488.CDS.227)

79. 10-methyl-3-oxo-undecanoyl-ACPNADP+ oxidoreductase, EC 1.1.1.100
   10-methyl-3-oxo-undecanoyl-ACP + proton + Nicotinamide adenine dinucleotide phosphate - reduced <-> 10-methyl-3-hydroxy-undecanoyl-ACP + Nicotinamide adenine dinucleotide phosphate  (cytosol)
   Genes: g.24488.CDS.1872 or g.24488.CDS.741 or g.24488.CDS.1673 or g.24488.CDS.2645

80. 3-hydroxyacyl-CoA ((R)-3-hydroxybutanoyl-CoA), EC 4.2.1.55
   (R)-3-hydroxybutanoyl-CoA(4-) <-> crotonoyl-CoA(4-) + Water  (cytosol)
   Genes: g.24488.CDS.2612 or g.24488.CDS.807

81. 3-hydroxyacyl-CoA dehydratase (3-hydroxybutanoyl-CoA), EC 4.2.1.17
   (S)-3-hydroxybutanoyl-CoA(4-) <-> crotonoyl-CoA(4-) + Water  (cytosol)

82. fatty-acid--CoA ligase (tetradecanoate)
   ATP + Coenzyme A + tetradecanoate (n-C14:0) <-> AMP + Diphosphate + Tetradecanoyl-CoA (n-C14:0CoA)  (cytosol)
   Genes: g.24488.CDS.286 or g.24488.CDS.1312

83. C160 Fatty Acid Activation, EC 6.2.1.3
   ATP + Coenzyme A + Hexadecanoate (n-C16:0) -> AMP + Palmitoyl-CoA (n-C16:0CoA) + Diphosphate  (cytosol)
   Genes: g.24488.CDS.286 or g.24488.CDS.1312

84. Fatty-Acid- Coenzyme A Ligase (Hexadecenoate)
   ATP + Coenzyme A + Hexadecenoate (n-C16:1) <-> AMP + Hexadecenoyl-CoA (n-C16:1CoA) + Diphosphate  (cytosol)
   Genes: g.24488.CDS.1312 or g.24488.CDS.286

85. C180 Fatty Acid Activation, EC 6.2.1.3
   ATP + Coenzyme A + octadecanoate (n-C18:0) -> AMP + Diphosphate + Stearoyl-CoA (n-C18:0CoA)  (cytosol)
   Genes: g.24488.CDS.1312 or g.24488.CDS.286

86. C181 Fatty Acid Activation, EC 6.2.1.3
   ATP + Coenzyme A + octadecenoate (n-C18:1) -> AMP + Octadecenoyl-CoA (n-C18:1CoA) + Diphosphate  (cytosol)
   Genes: g.24488.CDS.286 or g.24488.CDS.1312

87. fatty-acid--CoA ligase (ANTEISO15), EC 6.2.1.3
   ATP + Coenzyme A + Fatty acid (Anteiso-C15:0) <-> fa4coa,Anteiso-C15:0 CoA Anteisopentadecanoyl-CoA + AMP + Diphosphate  (cytosol)
   Genes: g.24488.CDS.1312 or g.24488.CDS.286

88. fatty-acid--CoA ligase (ANTEISO17), EC 6.2.1.3
   ATP + Coenzyme A + Fatty acid (Anteiso-C17:0) <-> fa12coa,Anteiso-C17:0 CoA Anteisoheptadecanoyl-CoA + AMP + Diphosphate  (cytosol)
   Genes: g.24488.CDS.1312 or g.24488.CDS.286

89. fatty-acid--CoA ligase (ISO14), EC 6.2.1.3
   ATP + Coenzyme A + Fatty acid (Iso-C14:0) <-> AMP + fa1coa,Iso-C14:0 CoA Isotetradecanoyl-CoA + Diphosphate  (cytosol)
   Genes: g.24488.CDS.286 or g.24488.CDS.1312

90. fatty-acid--CoA ligase (ISO15), EC 6.2.1.3
   ATP + Coenzyme A + Fatty acid (Iso-C15:0) <-> AMP + fa3coa,Iso-C15:0 CoA Isopentadecanoyl-CoA + Diphosphate  (cytosol)
   Genes: g.24488.CDS.286 or g.24488.CDS.1312

91. fatty-acid--CoA ligase (ISO16), EC 6.2.1.3
   ATP + Coenzyme A + Fatty acid (iso-C16:0) <-> AMP + fa6coa,Iso-C16:0 CoA Isohexadecanoyl-CoA + Diphosphate  (cytosol)
   Genes: g.24488.CDS.1312 or g.24488.CDS.286

92. fatty-acid--CoA ligase (ISO17), EC 6.2.1.3
   ATP + Coenzyme A + Fatty acid (Iso-C17:0) <-> AMP + fa11coa, Iso-C17:0 CoA Isoheptadecanoyl-CoA + Diphosphate  (cytosol)
   Genes: g.24488.CDS.286 or g.24488.CDS.1312

93. 3-hydroxyacyl-CoA dehydrogenase (acetoacetyl-CoA), EC 1.1.1.35
   Acetoacetyl-CoA + proton + Nicotinamide adenine dinucleotide - reduced <-> (S)-3-hydroxybutanoyl-CoA(4-) + Nicotinamide adenine dinucleotide  (cytosol)
   Genes: (g.24488.CDS.2160 and unknown gene) or g.24488.CDS.2160

94. 3-hydroxyacyl-CoA dehydrogenase (3-oxohexanoyl-CoA), EC 1.1.1.35
   3-Oxohexanoyl-CoA + proton + Nicotinamide adenine dinucleotide - reduced <-> (S)-3-Hydroxyhexanoyl-CoA + Nicotinamide adenine dinucleotide  (cytosol)
   Genes: (unknown gene and g.24488.CDS.2160) or g.24488.CDS.2160

95. 3-hydroxyacyl-CoA dehydrogenase (3-oxooctanoyl-CoA), EC 1.1.1.35
   3-Oxooctanoyl-CoA + proton + Nicotinamide adenine dinucleotide - reduced <-> (S)-3-Hydroxyoctanoyl-CoA + Nicotinamide adenine dinucleotide  (cytosol)
   Genes: (unknown gene and g.24488.CDS.2160) or g.24488.CDS.2160

96. 3-hydroxyacyl-CoA dehydrogenase (3-oxodecanoyl-CoA), EC 1.1.1.35
   3-Oxodecanoyl-CoA + proton + Nicotinamide adenine dinucleotide - reduced <-> (S)-3-Hydroxydecanoyl-CoA + Nicotinamide adenine dinucleotide  (cytosol)
   Genes: (g.24488.CDS.2160 and unknown gene) or g.24488.CDS.2160

97. 3-hydroxyacyl-CoA dehydrogenase (3-oxododecanoyl-CoA), EC 1.1.1.35
   3-Oxododecanoyl-CoA + proton + Nicotinamide adenine dinucleotide - reduced <-> (S)-3-Hydroxydodecanoyl-CoA + Nicotinamide adenine dinucleotide  (cytosol)
   Genes: (g.24488.CDS.2160 and unknown gene) or g.24488.CDS.2160

98. 3-hydroxyacyl-CoA dehydrogenase (3-oxotetradecanoyl-CoA), EC 1.1.1.35
   3-Oxotetradecanoyl-CoA + proton + Nicotinamide adenine dinucleotide - reduced <-> (S)-3-Hydroxytetradecanoyl-CoA + Nicotinamide adenine dinucleotide  (cytosol)
   Genes: (unknown gene and g.24488.CDS.2160) or g.24488.CDS.2160

99. 3-hydroxyacyl-CoA dehydrogenase (3-oxohexadecanoyl-CoA), EC 1.1.1.35
   3-oxopalmitoyl-CoA(4-) + proton + Nicotinamide adenine dinucleotide - reduced <-> (S)-3-Hydroxyhexadecanoyl-CoA + Nicotinamide adenine dinucleotide  (cytosol)
   Genes: (g.24488.CDS.2160 and unknown gene) or g.24488.CDS.2160

100. 3-hydroxyacyl-CoA dehydrogenase (2-Methylacetoacetyl-CoA), EC 1.1.1.35
   (2S,3S)-3-hydroxy-2-methylbutanoyl-CoA(4-) + Nicotinamide adenine dinucleotide <-> 2-methylacetoacetyl-CoA(4-) + proton + Nicotinamide adenine dinucleotide - reduced  (cytosol)
   Genes: (g.24488.CDS.2160 and unknown gene) or g.24488.CDS.2160

101. 3-hydroxyadipyl-CoA dehydrogenase (NADH), EC 1.1.1.35
   (3S)-3-Hydroxyadipyl-CoA + Nicotinamide adenine dinucleotide -> proton + Nicotinamide adenine dinucleotide - reduced + 3-Oxoadipyl-CoA  (cytosol)
   Genes: (g.24488.CDS.2160 and unknown gene) or g.24488.CDS.2160

102. beta-ketoacyl-ACP synthase, EC 2.3.1.41
   Acetyl-ACP + proton + Malonyl-[acyl-carrier protein] -> acyl carrier protein + Acetoacetyl-ACP + Carbon dioxide  (cytosol)
   Genes: g.24488.CDS.491 and (g.24488.CDS.1842 or g.24488.CDS.2071 or g.24488.CDS.227)

103. 3-oxoacyl-[acyl-carrier-protein] reductase (n-C4:0), EC 1.1.1.100
   Acetoacetyl-ACP + proton + Nicotinamide adenine dinucleotide phosphate - reduced <-> (3R)-3-Hydroxyacyl-[acyl-carrier protein] + Nicotinamide adenine dinucleotide phosphate  (cytosol)
   Genes: g.24488.CDS.1872 or g.24488.CDS.741 or g.24488.CDS.1673 or g.24488.CDS.2645